Generated by homology with MetaCyc database (JunGeng/Microbiota-D3): dTDP-beta-L-digitoxose biosynthesis
Organism: Clostridiales bacterium
3 reactions and 5 genes.

1. glucose-1-phosphate thymidylyltransferase;dTDP-glucose pyrophosphorylase, EC 2.7.7.24
   alpha-D-glucopyranose 1-phosphate + H+ + dTTP -> dTDP-alpha-D-glucose + diphosphate  (system)
   Genes: WP_008716159.1 or WP_008720012.1

2. dTDP-glucose 4,6-dehydratase;dTDP-D-glucose 4,6-dehydratase;dTDP-glucose-4,6-dehydratase, EC 4.2.1.46
   dTDP-alpha-D-glucose -> dTDP-4-dehydro-6-deoxy-alpha-D-glucopyranose + H2O  (system)
   Genes: WP_008717162.1 or WP_008720011.1

3. dTDP-2,6-dideoxy-D-glycero-hex-2-enos-4-ulose 3-ketoreductase;dTDP-3,4-didehydro-2,6-dideoxy-alpha-D-glucose reductase;dTDP-3,4-diketo-2,6-dideoxy-D-glucose 3-ketoreductase, EC 1.1.1.384
   dTDP-3,4-didehydro-2,6-dideoxy-alpha-D-glucose + NADPH + H+ -> dTDP-4-dehydro-2,6-dideoxy-alpha-D-threo-hexopyranose + NADP+  (system)
   Genes: WP_008722936.1
   Evidence: PMID 11932454

Genes: WP_008716159.1, WP_008720012.1, WP_008717162.1, WP_008720011.1, WP_008722936.1